Pyruvate metabolism - Vibrio sp. BS-M-Sm-2
KEGG pathway vibr00620
Organism: Vibrio sp. BS-M-Sm-2
The steps and any description are KEGG's general ones. This genome's genes are matched to them by orthology.
Only part of this genome's gene assignments is listed here.
Class: Metabolism > Carbohydrate metabolism

## Reactions
- Pyruvate + Thiamin diphosphate => 2-(alpha-Hydroxyethyl)thiamine diphosphate. Pyruvate + Thiamin diphosphate <=> 2-(alpha-Hydroxyethyl)thiamine diphosphate + CO2 (R00014, EC 1.2.4.1). Catalysed by pyruvate dehydrogenase E1 component: aceE (ACJ3Y0_11445).
- 2-(alpha-Hydroxyethyl)thiamine diphosphate + Enzyme N6-(lipoyl)lysine <=> [Dihydrolipoyllysine-residue acetyltransferase] S-acetyldihydrolipoyllysine + Thiamin diphosphate (R03270, EC 1.2.4.1). Catalysed by pyruvate dehydrogenase E1 component: aceE.
- Phosphoenolpyruvate => Oxaloacetate. Orthophosphate + Oxaloacetate <=> H2O + Phosphoenolpyruvate + CO2 (R00345, EC 4.1.1.31). Catalysed by phosphoenolpyruvate carboxylase: ppc (ACJ3Y0_09955).
- Acetyl-CoA <=> Acetyl phosphate. Acetyl-CoA + Orthophosphate <=> CoA + Acetyl phosphate (R00230, EC 2.3.1.8). Catalysed by phosphate acetyltransferase: pta (ACJ3Y0_13770).
- Phosphoenolpyruvate => Pyruvate. ATP + Pyruvate <=> ADP + Phosphoenolpyruvate (R00200, EC 2.7.1.40). Catalysed by pyruvate kinase: pykF (ACJ3Y0_06525), pyk (ACJ3Y0_13975).
- Acetyl-CoA + Formate <=> Pyruvate. Acetyl-CoA + Formate <=> CoA + Pyruvate (R00212, EC 2.3.1.54). Catalysed by formate C-acetyltransferase: pflB (ACJ3Y0_14055).
- Acetate <=> Acetyl adenylate. ATP + Acetate <=> Diphosphate + Acetyl adenylate (R00316, EC 6.2.1.1). Catalysed by acetyl-CoA synthetase: acs (ACJ3Y0_09705), acs (ACJ3Y0_20950).
- Acetyl adenylate <=> Acetyl-CoA. Acetyl adenylate + CoA <=> AMP + Acetyl-CoA (R00236, EC 6.2.1.1). Catalysed by acetyl-CoA synthetase: acs.
- Acetyl-CoA => Malonyl-CoA. ATP + Acetyl-CoA + HCO3- <=> ADP + Orthophosphate + Malonyl-CoA (R00742, EC 6.4.1.2). Catalysed by acetyl-CoA carboxylase, biotin carboxylase subunit: accC (ACJ3Y0_09690); acetyl-CoA carboxylase carboxyl transferase subunit beta: accD (ACJ3Y0_13275).
- Phosphoenolpyruvate => Pyruvate. Nucleoside triphosphate + Pyruvate <=> NDP + Phosphoenolpyruvate (R02320, EC 2.7.1.40). Catalysed by pyruvate kinase: pykF, pyk.
- Fumarate => Succinate. Quinone + Succinate <=> Hydroquinone + Fumarate (R02164, EC 1.3.5.1). Catalysed by succinate dehydrogenase flavoprotein subunit: frdA (ACJ3Y0_07270); succinate dehydrogenase subunit C: frdC (ACJ3Y0_07280); succinate dehydrogenase subunit D: frdD (ACJ3Y0_07285).
- Acetaldehyde <=> Acetyl-CoA. Acetaldehyde + CoA + NAD+ <=> Acetyl-CoA + NADH + H+ (R00228, EC 1.2.1.10). Catalysed by acetaldehyde dehydrogenase / alcohol dehydrogenase: adhE (ACJ3Y0_13560).
- Ethanol <=> Acetaldehyde. Ethanol + NAD+ <=> Acetaldehyde + NADH + H+ (R00754, EC 1.1.1.1). Catalysed by acetaldehyde dehydrogenase / alcohol dehydrogenase: adhE.
- (R)-S-Lactoylglutathione <=> Methylglyoxal. (R)-S-Lactoylglutathione <=> Glutathione + Methylglyoxal (R02530, EC 4.4.1.5). Catalysed by lactoylglutathione lyase: gloA (ACJ3Y0_13620).
